One subsystem of Path2Models BMID000000140777, a genome-scale metabolic model of Mycobacterium bovis (strain ATCC BAA-935 / AF2122/97): 3 reactions and 1 gene.
The model assigns no subsystems; reactions are grouped by the KEGG pathway of their KEGG reaction, so a group may be only a fragment of its pathway. Arrows are two-way because the pipeline did not curate directions.

1. Geranylgeranyl-diphosphate:geranylgeranyl-diphosphate geranylgeranyltransferase, EC 2.5.1.32, 2.5.1.99
   2 Geranylgeranyl diphosphate <=> diphosphate(3-) + (1R,2R,3R)-prephytoene diphosphate  (intracellular)
   Genes: Mb3430c

2. prephytoene diphosphate:geranylgeranyl-diphosphate geranylgeranyltransferase, EC 2.5.1.32
   diphosphate(3-) + 15-cis-phytoene <=> (1R,2R,3R)-prephytoene diphosphate  (intracellular)
   Genes: Mb3430c

3. prephytoene diphosphate:geranylgeranyl-diphosphate geranylgeranyltransferase, EC 2.5.1.32, 2.5.1.99
   diphosphate(3-) + all-trans-phytoene <=> (1R,2R,3R)-prephytoene diphosphate  (intracellular)
   Genes: Mb3430c

Subsystem: Carotenoid biosynthesis